# Nucleotide metabolism - Thiobacillus sedimenti
KEGG pathway tsw01232
Organism: Thiobacillus sedimenti (Prokaryotes > Bacteria > Betaproteobacteria > Thiobacillus)
The steps and any description are KEGG's general ones. This genome's genes are matched to them by orthology.
Only part of this genome's gene assignments is listed here.
Class: Pathway map

## Guanine ribonucleotide biosynthesis, IMP => GDP,GTP (module M00050, complete in this genome)
Step 1: IMP => Xanthosine 5'-phosphate. IMP + NAD+ + H2O <=> Xanthosine 5'-phosphate + NADH + H+ (R01130, EC 1.1.1.205). Catalysed by IMP dehydrogenase: guaB (VA613_09720).
Step 2: Xanthosine 5'-phosphate => GMP. ATP + Xanthosine 5'-phosphate + Ammonia <=> AMP + Diphosphate + GMP (R01230, EC 6.3.5.2). Catalysed by GMP synthase (glutamine-hydrolysing): guaA (VA613_09715). Alternatively: ATP + Xanthosine 5'-phosphate + L-Glutamine + H2O <=> AMP + Diphosphate + GMP + L-Glutamate (R01231, EC 6.3.5.2). Catalysed by GMP synthase (glutamine-hydrolysing): guaA.
Step 3: GMP <=> GDP. ATP + GMP <=> ADP + GDP (R00332, EC 2.7.4.8). Catalysed by guanylate kinase: gmk (VA613_02725).
Step 4: GDP <=> GTP. ATP + GDP <=> ADP + GTP (R00330, EC 2.7.4.6). Catalysed by nucleoside-diphosphate kinase: ndk (VA613_03280).

## Pyrimidine deoxyribonucleotide biosynthesis, UDP => dTTP (module M00938, complete in this genome)
Step 1: UDP <=> dUDP. Reaction R02018.
Step 2: dUDP <=> dUTP. ATP + dUDP <=> ADP + dUTP (R02331, EC 2.7.4.6). Catalysed by nucleoside-diphosphate kinase: ndk.
Step 3: dUTP => dUMP. dUTP + H2O <=> dUMP + Diphosphate (R02100, EC 3.6.1.23). Catalysed by dUTP diphosphatase: dut (VA613_13790).
Step 4: dUMP => dTMP. Reaction R02101 or R06613.
Step 5: dTMP => dTDP. ATP + dTMP <=> ADP + dTDP (R02094, EC 2.7.4.9). Catalysed by dTMP kinase: tmk (VA613_05535).
Step 6: dTDP <=> dTTP. ATP + dTDP <=> ADP + dTTP (R02093, EC 2.7.4.6). Catalysed by nucleoside-diphosphate kinase: ndk.

## Adenine ribonucleotide biosynthesis, IMP => ADP,ATP (module M00049, complete in this genome)
Step 1: IMP => N6-(1,2-Dicarboxyethyl)-AMP. Reaction R01135.
Step 2: N6-(1,2-Dicarboxyethyl)-AMP => AMP. N6-(1,2-Dicarboxyethyl)-AMP <=> Fumarate + AMP (R01083, EC 4.3.2.2). Catalysed by adenylosuccinate lyase: purB (VA613_02950).
Step 3: AMP <=> ADP. ATP + AMP <=> 2 ADP (R00127, EC 2.7.4.3). Catalysed by adenylate kinase: adk (VA613_05760).
Step 4: ADP <=> ATP. ATP + NDP <=> ADP + Nucleoside triphosphate (R00331, EC 2.7.4.6). Catalysed by nucleoside-diphosphate kinase: ndk.

## Deoxyribonucleotide biosynthesis, ADP/GDP/CDP/UDP => dATP/dGTP/dCTP/dUTP (module M00053, partly present)
Step 1: ADP => dADP. Reaction R02017.
Step 2: dADP <=> dATP. ATP + dADP <=> ADP + dATP (R01137, EC 2.7.4.6). Catalysed by nucleoside-diphosphate kinase: ndk.
Step 3: New starting compound: GDP => dGDP. Reaction R02019.
Step 4: dGDP <=> dGTP. ATP + dGDP <=> ADP + dGTP (R01857, EC 2.7.4.6). Catalysed by nucleoside-diphosphate kinase: ndk.
Step 5: New starting compound: CDP => dCDP. Reaction R02024.
Step 6: dCDP <=> dCTP. ATP + dCDP <=> ADP + dCTP (R02326, EC 2.7.4.6). Catalysed by nucleoside-diphosphate kinase: ndk.
Step 7: New starting compound: UDP <=> dUDP. Reaction R02018.
Step 8: dUDP <=> dUTP. Reaction R02331 (ndk), as in step 2 of module M00938.

## Adenine ribonucleotide degradation, AMP => Urate (module M00958, partly present)
Step 1: AMP => IMP. Reaction R00181.
Step 2: IMP => Inosine. IMP + H2O <=> Inosine + Orthophosphate (R01126, EC 3.1.3.5, 3.1.3.-). Catalysed by 5'/3'-nucleotidase: surE (VA613_04290); GMP/IMP 5'-nucleotidase: yrfG (VA613_04310).
Step 3: From the substrate of step 1: AMP => Adenosine. AMP + H2O <=> Adenosine + Orthophosphate (R00183, EC 3.1.3.5). Catalysed by 5'/3'-nucleotidase: surE.
Step 4: Adenosine => Inosine. Adenosine + H2O <=> Inosine + Ammonia (R01560, EC 3.5.4.4). Catalysed by purine-nucleoside/S-methyl-5'-thioadenosine phosphorylase / adenosine deaminase: pgeF (VA613_04245).
Step 5: Inosine <=> Hypoxanthine. Inosine + Orthophosphate <=> Hypoxanthine + alpha-D-Ribose 1-phosphate (R01863, EC 2.4.2.1). Catalysed by purine-nucleoside/S-methyl-5'-thioadenosine phosphorylase / adenosine deaminase: pgeF.
Step 6: Hypoxanthine => Xanthine. Reaction R01768 or R01769.
Step 7: Xanthine => Urate. Reaction R02103 or R02107.

## Pyrimidine ribonucleotide biosynthesis, UMP => UDP/UTP,CDP/CTP (module M00052, partly present)
Step 1: UMP <=> UDP. ATP + UMP <=> ADP + UDP (R00158, EC 2.7.4.22). Catalysed by uridylate kinase: pyrH (VA613_04130).
Step 2: UDP <=> UTP. ATP + UDP <=> ADP + UTP (R00156, EC 2.7.4.6). Catalysed by nucleoside-diphosphate kinase: ndk.
Step 3: UTP => CTP. Reaction R00571 or R00573.
Step 4: CTP <=> CDP. ATP + CDP <=> ADP + CTP (R00570, EC 2.7.4.6). Catalysed by nucleoside-diphosphate kinase: ndk.

## Guanine ribonucleotide degradation, GMP => Urate (module M00959, partly present)
Step 1: GMP => Guanosine. GMP + H2O <=> Guanosine + Orthophosphate (R01227, EC 3.1.3.5, 3.1.3.-). Catalysed by 5'/3'-nucleotidase: surE; GMP/IMP 5'-nucleotidase: yrfG.
Step 2: Guanosine <=> Guanine. Guanosine + Orthophosphate <=> Guanine + alpha-D-Ribose 1-phosphate (R02147, EC 2.4.2.1). Catalysed by purine-nucleoside/S-methyl-5'-thioadenosine phosphorylase / adenosine deaminase: pgeF.
Step 3: Guanine => Xanthine. Reaction R01676.
Step 4: Xanthine => Urate. Reaction R02103 or R02107.

## Further reactions
  Hypoxanthine => IMP. IMP + Diphosphate <=> Hypoxanthine + 5-Phospho-alpha-D-ribose 1-diphosphate (R01132, EC 2.4.2.8). Catalysed by hypoxanthine phosphoribosyltransferase: VA613_04060.
  dGMP => Deoxyguanosine. dGMP + H2O <=> Deoxyguanosine + Orthophosphate (R01968, EC 3.1.3.5). Catalysed by 5'/3'-nucleotidase: surE.
  Guanine => GMP. GMP + Diphosphate <=> Guanine + 5-Phospho-alpha-D-ribose 1-diphosphate (R01229, EC 2.4.2.8). Catalysed by hypoxanthine phosphoribosyltransferase: VA613_04060.
  dGMP <=> dGDP. ATP + dGMP <=> ADP + dGDP (R02090, EC 2.7.4.8). Catalysed by guanylate kinase: gmk.
  UMP => Uridine. UMP + H2O <=> Uridine + Orthophosphate (R00963, EC 3.1.3.5). Catalysed by 5'/3'-nucleotidase: surE.
  CMP => Cytidine. CMP + H2O <=> Cytidine + Orthophosphate (R00511, EC 3.1.3.5). Catalysed by 5'/3'-nucleotidase: surE.
  CMP <=> CDP. ATP + CMP <=> ADP + CDP (R00512, EC 2.7.4.25). Catalysed by CMP/dCMP kinase: cmk (VA613_04840).
  dUMP => dUDP. ATP + dUMP <=> ADP + dUDP (R02098, EC 2.7.4.9). Catalysed by dTMP kinase: tmk.
  dUMP => Deoxyuridine. dUMP + H2O <=> Deoxyuridine + Orthophosphate (R02102, EC 3.1.3.5). Catalysed by 5'/3'-nucleotidase: surE.
  dCMP => Deoxycytidine. dCMP + H2O <=> Deoxycytidine + Orthophosphate (R01664, EC 3.1.3.5). Catalysed by 5'/3'-nucleotidase: surE.
  dCMP <=> dCDP. ATP + dCMP <=> ADP + dCDP (R01665, EC 2.7.4.25). Catalysed by CMP/dCMP kinase: cmk.
  dCTP => dUTP. dCTP + H2O <=> dUTP + Ammonia (R02325, EC 3.5.4.13). Catalysed by dCTP deaminase: dcd (VA613_11540).
  dTMP => Thymidine. dTMP + H2O <=> Thymidine + Orthophosphate (R01569, EC 3.1.3.5). Catalysed by 5'/3'-nucleotidase: surE.
  Adenosine <=> Adenine. Adenosine + Orthophosphate <=> Adenine + alpha-D-Ribose 1-phosphate (R01561, EC 2.4.2.1). Catalysed by purine-nucleoside/S-methyl-5'-thioadenosine phosphorylase / adenosine deaminase: pgeF.
  Xanthine => Xanthosine 5'-phosphate. Xanthosine 5'-phosphate + Diphosphate <=> Xanthine + 5-Phospho-alpha-D-ribose 1-diphosphate (R02142, EC 2.4.2.8). Catalysed by hypoxanthine phosphoribosyltransferase: VA613_04060.
  Xanthosine 5'-phosphate => Xanthosine. Xanthosine 5'-phosphate + H2O <=> Xanthosine + Orthophosphate (R02719, EC 3.1.3.5). Catalysed by 5'/3'-nucleotidase: surE.
  XTP => Xanthosine 5'-phosphate. XTP + H2O <=> Xanthosine 5'-phosphate + Diphosphate (R02720, EC 3.6.1.66). Catalysed by XTP/dITP diphosphohydrolase: rdgB (VA613_02750).
  dIDP <=> dITP. ATP + dIDP <=> ADP + dITP (R03530, EC 2.7.4.6). Catalysed by nucleoside-diphosphate kinase: ndk.
  dITP => 2'-Deoxyinosine 5'-phosphate. dITP + H2O <=> 2'-Deoxyinosine 5'-phosphate + Diphosphate (R03531, EC 3.6.1.66). Catalysed by XTP/dITP diphosphohydrolase: rdgB.
  2'-Deoxyinosine 5'-phosphate => Deoxyinosine. 2'-Deoxyinosine 5'-phosphate + H2O <=> Deoxyinosine + Orthophosphate (R12958, EC 3.1.3.5). Catalysed by 5'/3'-nucleotidase: surE.
  IDP <=> ITP. ATP + IDP <=> ADP + ITP (R00722, EC 2.7.4.6). Catalysed by nucleoside-diphosphate kinase: ndk.
  dAMP <=> dADP. ATP + dAMP <=> ADP + dADP (R01547, EC 2.7.4.3). Catalysed by adenylate kinase: adk.
  dAMP => Deoxyadenosine. dAMP + H2O <=> Deoxyadenosine + Orthophosphate (R02088, EC 3.1.3.5). Catalysed by 5'/3'-nucleotidase: surE.

## Modules complete in this genome
  Adenine ribonucleotide biosynthesis, IMP => ADP,ATP (M00049)
  Guanine ribonucleotide biosynthesis, IMP => GDP,GTP (M00050)
  Pyrimidine deoxyribonucleotide biosynthesis, UDP => dTTP (M00938)
